Tetrahydrobiopterin metabolism in Pseudomonas stutzeri ATCC 14405 CCUG 16156
Subsystem of AGORA2 Pseudomonas stutzeri ATCC 14405 CCUG 16156, a genome-scale metabolic model of Pseudomonas stutzeri ATCC 14405 CCUG 16156, version 2.01. It holds 4 reactions and 4 genes.
Reactions are grouped by the subsystem they have in other AGORA2 strains.

reaction | equation | compartment | EC | gene rule | PMID
GTPCI: GTP Cyclohydrolase I | GTP + H2O -> 7,8-dihydroneopterin 3-triphosphate(4-) + Formate + H+ | cytoplasm | 3.5.4.16 | 32042.3.1717_1.peg or 32042.3.3174_1.peg | -
THBPT4ACAMDASE: Tetrahydrobiopterin-4A-Carbinolamine Dehydratase | 4a-hydroxytetrahydrobiopterin -> 6,7-dihydrobiopterin + H2O | cytoplasm | - | PSTZOBELL_RS01090 | -
DHPR: 6, 7-Dihydropteridine Reductase | 6,7-dihydrobiopterin + H+ + NADH -> NAD+ + 5,6,7,8-tetrahydrobiopterin | cytoplasm | 1.5.1.34 | PSTZOBELL_RS04140 | -
r0398: NADPH:6, 7-Dihydropteridine Oxidoreductase Ec:1.5.1.34 | 6,7-dihydrobiopterin + H+ + NADPH -> NADP+ + 5,6,7,8-tetrahydrobiopterin | cytoplasm | - | PSTZOBELL_RS04140 | -

Genes: PSTZOBELL_RS04140, 32042.3.1717_1.peg, 32042.3.3174_1.peg, PSTZOBELL_RS01090